SRR9275400.asm1 (Gibbons-Lab/2021_microbiome_course_data): TCA cycle
Organism: an organism or community that the file does not name
4 reactions and 7 genes.
The model file names no subsystems; reactions are grouped by the subsystem or pathway that their identifiers have in BiGG, VMH, KEGG or MetaCyc, so a group may be only a fragment of its pathway.

reaction | equation | compartment | EC | gene rule | PMID
FRD5 | Fumarate + Menaquinol 6 => Menaquinone 6 + Succinate | cytosol | 1.3.99.1 | - | -
OOR3r: 2-oxoglutarate synthase (rev) | 2-Oxoglutarate + Coenzyme A + Oxidized ferredoxin => H+ + CO2 + Reduced ferredoxin + Succinyl-CoA | cytosol | 1.2.7.3 | k79_89_49 and k79_89_50 | -
PC: Pyruvate carboxylase | ATP + Bicarbonate + Pyruvate => ADP + H+ + Oxaloacetate + Phosphate | cytosol | 6.4.1.1 | k79_245_25 or k79_245_26 or k79_304_15 | -
PDHcr: Pyruvate dehydrogenase (dihydrolipoamide dehydrogenase) reversible | Dihydrolipoamide + Nicotinamide adenine dinucleotide => H+ + Lipoamide + Nicotinamide adenine dinucleotide - reduced | cytosol | 1.8.1.4 | k79_245_48 or k79_287_20 | -

Genes: k79_89_49, k79_89_50, k79_245_25, k79_245_26, k79_304_15, k79_245_48, k79_287_20